AGORA2 Acinetobacter baumannii IS 143: Terpenoid backbone biosynthesis
Organism: Acinetobacter baumannii IS 143
14 reactions and 8 genes.

1. 1-deoxy-D-xylulose 5-phosphate synthase, EC 4.1.3.37
   Glyceraldehyde 3-phosphate + H+ + Pyruvate -> CO2 + 1-deoxy-D-xylulose 5-phosphate  (cytosol)
   Genes: 903911.3.113.peg
   MetaNetX MNXR55306

2. 1-deoxy-D-xylulose reductoisomerase, reversible, EC 1.1.1.267
   1-deoxy-D-xylulose 5-phosphate + H+ + NADPH <-> 2-C-methyl-D-erythritol 4-phosphate + NADP+  (cytosol)
   Genes: ACINIS143_RS09455
   MetaNetX MNXR1818

3. 2-C-methyl-D-erythritol 4-phosphate cytidylyltransferase, EC 2.7.7.60
   2-C-methyl-D-erythritol 4-phosphate + CTP + H+ -> 4-(cytidine 5-diphospho)-2-C-methyl-D-erythritol + Diphosphate  (cytosol)
   Genes: ACINIS143_RS14950
   MetaNetX MNXR69431

4. 4-(cytidine 5-diphospho)-2-C-methyl-D-erythritol kinase, EC 2.7.1.148
   4-(cytidine 5-diphospho)-2-C-methyl-D-erythritol + ATP -> 2-phospho-4-(cytidine 5-diphospho)-2-C-methyl-D-erythritol + ADP + H+  (cytosol)
   Genes: ACINIS143_RS0104235
   MetaNetX MNXR1102

5. 2-C-methyl-D-erythritol 2,4-cyclodiphosphate synthase, EC 4.6.1.12
   2-phospho-4-(cytidine 5-diphospho)-2-C-methyl-D-erythritol -> 2-C-methyl-D-erythritol 2,4-cyclodiphosphate + CMP  (cytosol)
   Genes: ACINIS143_RS09400
   MetaNetX MNXR3474

6. 2C-methyl-D-erythritol 2,4 cyclodiphosphate dehydratase, EC 1.17.7.1
   2-C-methyl-D-erythritol 2,4-cyclodiphosphate + NADH -> 1-hydroxy-2-methyl-2-(E)-butenyl 4-diphosphate + H2O + NAD+  (cytosol)
   Genes: ACINIS143_RS17870
   MetaNetX MNXR55700

7. 1-hydroxy-2-methyl-2-(E)-butenyl 4-diphosphate reductase (dmpp), EC 1.17.1.2
   1-hydroxy-2-methyl-2-(E)-butenyl 4-diphosphate + H+ + NADH -> Dimethylallyl diphosphate + H2O + NAD+  (cytosol)
   Genes: ACINIS143_RS05200
   MetaNetX MNXR68731

8. 4-hydroxy-3-methylbut-2-enyl diphosphate reductase (NADP), reversible, EC 1.17.1.2
   1-hydroxy-2-methyl-2-(E)-butenyl 4-diphosphate + H+ + NADPH <-> Dimethylallyl diphosphate + H2O + NADP+  (cytosol)
   Genes: ACINIS143_RS05200
   MetaNetX MNXR71767

9. 1-hydroxy-2-methyl-2-(E)-butenyl 4-diphosphate reductase (ipdp), EC 1.17.1.2
   1-hydroxy-2-methyl-2-(E)-butenyl 4-diphosphate + H+ + NADH -> H2O + Isopentenyl diphosphate + NAD+  (cytosol)
   Genes: ACINIS143_RS05200
   MetaNetX MNXR55660

10. all-trans-Heptaprenyltransferase, EC 2.5.1.90
   all-trans-Heptaprenyl diphosphate + Isopentenyl diphosphate -> all-trans-Octaprenyl diphosphate + Diphosphate  (cytosol)
   MetaNetX MNXR74518

11. trans-hexaprenyltranstransferase, EC 2.5.1.30
   all-trans-Hexaprenyl diphosphate + Isopentenyl diphosphate -> all-trans-Heptaprenyl diphosphate + Diphosphate  (cytosol)
   MetaNetX MNXR69238

12. Hexaprenyl-pyrophosphate-synthase, EC 2.5.1.83
   Farnesyl diphosphate + 3 Isopentenyl diphosphate -> all-trans-Hexaprenyl diphosphate + 3 Diphosphate  (cytosol)
   MetaNetX MNXR57406

13. isopentenyl-diphosphateNAD(P)+ oxidoreductase, EC 1.17.1.2
   1-hydroxy-2-methyl-2-(E)-butenyl 4-diphosphate + H+ + NADPH -> H2O + Isopentenyl diphosphate + NADP+  (cytosol)
   Genes: ACINIS143_RS05200
   MetaNetX MNXR57060

14. solanesyl-diphosphate:4-hydroxybenzoate nonaprenyltransferase
   4-hydroxybenzoate + all-trans-Nonaprenyl diphosphate; solanesyl diphosphate <-> Nonaprenyl-4-hydroxybenzoate + Diphosphate  (cytosol)
   Genes: ACINIS143_RS07135

Genes: ACINIS143_RS0104235, ACINIS143_RS05200, ACINIS143_RS09455, 903911.3.113.peg, ACINIS143_RS17870, ACINIS143_RS09400, ACINIS143_RS14950, ACINIS143_RS07135